L-valine degradation II in an organism or community that the file does not name
Subsystem of SRR22360833_bin.12 (ParkinsonLab/Chicken_microbiome), a genome-scale metabolic model of an organism or community that the file does not name. It holds 20 reactions and 3 genes.

1. Ethanol:NAD+ oxidoreductase (rxn00543_c0), EC 1.1.1.1
   NAD + Ethanol ⇌ H+ + NADH + Acetaldehyde  (cytosol)
   Genes: k141_72494_15860_14844

2. Glycerol:NAD+ oxidoreductase (rxn00763_c0), EC 1.1.1.21, 1.1.1.139
   NAD + Glycerol ⇌ H+ + NADH + D-Glyceraldehyde  (cytosol)
   Genes: k141_166731_14688_15521 or k141_72494_15860_14844

3. L-Leucine:2-oxoglutarate aminotransferase (rxn00806_c0), EC 2.6.1.42
   2-Oxoglutarate + L-Leucine ⇌ L-Glutamate + 4MOP  (cytosol)
   Genes: k141_16828_1619_561

4. L-Valine:2-oxoglutarate aminotransferase (rxn00903_c0), EC 2.6.1.42
   2-Oxoglutarate + L-Valine ⇌ L-Glutamate + 3-Methyl-2-oxobutanoate  (cytosol)
   Genes: k141_16828_1619_561

5. L-Isoleucine:2-oxoglutarate aminotransferase (rxn01575_c0), EC 2.6.1.42
   2-Oxoglutarate + L-Isoleucine ⇌ L-Glutamate + 3MOP  (cytosol)
   Genes: k141_16828_1619_561

6. Retinol:NAD+ oxidoreductase (rxn01530_c0), EC 1.1.1.1
   NAD + Retinol ⇌ H+ + NADH + Retinal  (cytosol)
   Genes: k141_72494_15860_14844

7. Propane-1,3-diol:NAD+ 1-oxidoreductase (rxn01710_c0), EC 1.1.1.1
   H+ + NADH + Propanal ⇌ NAD + Optal  (cytosol)
   Genes: k141_72494_15860_14844

8. Phenylethylalcohol:NAD+ oxidoreductase (rxn01902_c0), EC 1.1.1.1
   NAD + 2-phenylethanol ⇌ H+ + NADH + alpha-Tolualdehyde  (cytosol)
   Genes: k141_72494_15860_14844

9. 4-Hydroxyphenylethanol:NAD+ oxidoreductase (rxn02996_c0), EC 1.1.1.1
   NAD + Tyrosol ⇌ H+ + NADH + 4-Hydroxyphenylacetaldehyde  (cytosol)
   Genes: k141_72494_15860_14844

10. rxn03282 (rxn03282_c0), EC 1.1.1.1
   NAD + 5beta-Cholestane-3alpha,7alpha,26-triol ⇌ H+ + NADH + 3alpha,7alpha-Dihydroxy-5beta-cholestan-26-al  (cytosol)
   Genes: k141_72494_15860_14844

11. 3,4-Dihydroxyphenylethyleneglycol:NAD+ oxidoreductase (rxn03333_c0), EC 1.1.1.1
   NAD + 3,4-Dihydroxyphenylethyleneglycol ⇌ H+ + NADH + 3,4-Dihydroxymandelaldehyde  (cytosol)
   Genes: k141_72494_15860_14844

12. 3-Methylbutanol:NAD(P) oxidoreductase (rxn03955_c0), EC 1.1.1.1
   NAD + Isoamyl alcohol ⇌ H+ + NADH + 3-Methylbutanal  (cytosol)
   Genes: k141_72494_15860_14844

13. 1-hydroxymethylnaphthalene:NAD+ oxidoreductase (rxn04726_c0), EC 1.1.1.1
   NAD + 1-Naphthalenemethanol ⇌ H+ + NADH + 1-Naphthaldehyde  (cytosol)
   Genes: k141_72494_15860_14844

14. (2-naphthyl)methanol:NAD+ oxidoreductase (rxn04736_c0), EC 1.1.1.1
   NAD + (2-Naphthyl)methanol ⇌ H+ + NADH + 2-Naphthaldehyde  (cytosol)
   Genes: k141_72494_15860_14844

15. Trichloroethanol:NAD+ oxidoreductase (rxn04908_c0), EC 1.1.1.1
   H+ + NADH + Chloral hydrate → H2O + NAD + Trichloroethanol  (cytosol)
   Genes: k141_72494_15860_14844

16. alcophosphamide:NAD+ oxidoreductase (rxn11809_c0), EC 1.1.1.1
   H+ + NADH + Aldophosphamide ⇌ NAD + Alcophosphamide  (cytosol)
   Genes: k141_72494_15860_14844

17. 2-phenyl-1,3-propanediol monocarbamate:NAD+ oxidoreductase (rxn11834_c0), EC 1.1.1.1
   NAD + 2-Phenyl-1,3-propanediol monocarbamate ⇌ H+ + NADH + 3-Carbamoyl-2-phenylpropionaldehyde  (cytosol)
   Genes: k141_72494_15860_14844

18. 4-hydroxy-5-phenyltetrahydro-1,3-oxazin-2-one:NAD+ oxidoreductase (rxn11838_c0), EC 1.1.1.1
   NAD + 4-Hydroxy-5-phenyltetrahydro-1,3-oxazin-2-one ⇌ H+ + NADH + 5-Phenyl-1,3-oxazinane-2,4-dione  (cytosol)
   Genes: k141_72494_15860_14844

19. trans-3-Chloro-2-propene-1-ol:NAD+ oxidoreductase (rxn14054_c0), EC 1.1.1.1
   NAD + trans-3-Chloro-2-propene-1-ol ⇌ H+ + NADH + 3-Chloroallyl aldehyde  (cytosol)
   Genes: k141_72494_15860_14844

20. cis-3-Chloro-2-propene-1-ol:NAD+ oxidoreductase (rxn14089_c0), EC 1.1.1.1
   NAD + cis-3-Chloro-2-propene-1-ol ⇌ H+ + NADH + cis-3-Chloroallyl aldehyde  (cytosol)
   Genes: k141_72494_15860_14844

Genes: k141_72494_15860_14844, k141_166731_14688_15521, k141_16828_1619_561